Cofactor and Prosthetic Group Metabolism in Thermotoga maritima MSB8
Subsystem of Thermotoga_maritima_MSB8_GCF_000008545.1 (wupeng1998/PEAR), a genome-scale metabolic model of Thermotoga maritima MSB8. It holds 11 reactions and 8 genes.
The model file names no subsystems; reactions are grouped by the subsystem or pathway that their identifiers have in BiGG, VMH, KEGG or MetaCyc, so a group may be only a fragment of its pathway.

1. GcvH Lipoylation (GCVHL)
   ATP + GcvH protein + Lipoate => AMP + N-Lipoyl gcvh protein  (cytosol)
   Genes: WP_010865076.1

2. Lipoate protein ligase 2 (LPL2)
   N-Lipoyl gcvh protein + Lipoyl-adenylate => AMP + GcvH N6-(lipoyl)lysine + 2 H+  (cytosol)
   Genes: WP_010865076.1

3. Glycine-cleavage complex (GCCa_1)
   GcvH N6-(lipoyl)lysine + Glycine + H+ => CO2 + S-Aminomethyldihydrolipoylprotein (gcvH)  (cytosol)
   Genes: (WP_004082888.1 and WP_004082890.1 and WP_010865076.1) or (WP_004082890.1 and WP_010865076.1)

4. Glycine cleavage complex (GCCb_1)
   S-Aminomethyldihydrolipoylprotein (gcvH) + 5,6,7,8-Tetrahydrofolate => Dihydrolipolprotein (gcvH) + 5,10-Methylenetetrahydrofolate + Ammonium  (cytosol)
   Genes: WP_004082884.1 and WP_010865076.1

5. Glycine-cleavage complex (GCCc_1)
   Dihydrolipolprotein (gcvH) + NAD+ <=> GcvH N6-(lipoyl)lysine + H+ + NADH  (cytosol)
   Genes: WP_010865076.1 or WP_004083198.1

6. Enoylglutaryl-ACP methyl ester C-acyltransferase decarboxylating (KPIMD)
   Glutaryl-ACP methyl ester + H+ + Malonyl-[acyl-carrier protein] => Acyl carrier protein + CO2 + 3-Ketopimeloyl-ACP methyl ester  (cytosol)
   Genes: WP_004080861.1

7. 3-Ketopimeloyl-ACP methyl ester reductase (KPIMR)
   H+ + NADPH + 3-Ketopimeloyl-ACP methyl ester => 3-Hydroxypimeloyl-ACP methyl ester + NADP+  (cytosol)
   Genes: WP_010865121.1

8. Hydrogen peroxide reductase (thioredoxin) (THIORDXi), EC 1.11.1.15, 1.11.1.16, 1.11.1.24, 1.11.1.9, 1.8.1.8
   Hydrogen peroxide + Reduced thioredoxin => 2 H2O + Oxidized thioredoxin  (cytosol)
   Genes: WP_004080855.1

9. Lipoate protein ligase 1 (LPL1)
   ATP + Lipoate => Lipoyl-adenylate + Diphosphate  (cytosol)
   Genes: WP_010865076.1

10. Malonyl-ACP methyl ester C-acyltransferase decarboxylating (MALACPD)
   H+ + Malonyl-[acyl-carrier protein] + Malonyl-ACP methyl ester => Acyl carrier protein + CO2 + 3-Ketoglutaryl-ACP methyl ester  (cytosol)
   Genes: WP_004080861.1

11. 3-Ketoglutaryl-ACP methyl ester reduction (KGLACPR)
   H+ + NADPH + 3-Ketoglutaryl-ACP methyl ester => 3-Hydroxyglutaryl-ACP methyl ester + NADP+  (cytosol)
   Genes: WP_010865121.1